AGORA2 Helicobacter pylori SJM180: Glutathione metabolism
Organism: Helicobacter pylori SJM180
8 reactions and 5 genes.
Reactions are grouped by the subsystem they have in other AGORA2 strains.

- L-3-Cyanoalanine + L-glutamate + H+ <-> gamma-Glutamyl-beta-cyanoalanine + H2O in the cytoplasm. (5-Glutamyl)-peptide:amino-acid 5-glutamyltransferase (EC 2.3.2.2), encoded by HPSJM_RS05350.
- L-3-Cyanoalanine + L-glutamate + 2 H+ -> gamma-Glutamyl-3-aminopropiononitrile + CO2 + H2O in the cytoplasm. (5-Glutamyl)-peptide:amino-acid 5-glutamyltransferase (EC 2.3.2.2), encoded by HPSJM_RS05350.
- L-cysteinylglycine + H2O -> L-cysteine + Glycine in the cytoplasm. Alanyl Aminopeptidase (Cys-Gly) (EC 3.4.11.1, 3.4.11.2, 3.4.11.23, 3.4.13.-, 3.4.13.18), encoded by HPSJM_RS06305 or HPSJM_RS02770.
- ATP + L-cysteine + L-glutamate -> ADP + gamma-L-Glutamyl-L-cysteine + H+ + phosphate in the cytoplasm. Gamma-Glutamylcysteine Synthetase (EC 6.3.2.2), no gene assigned.
- ATP + gamma-L-Glutamyl-L-cysteine + Glycine -> ADP + Reduced glutathione + H+ + phosphate in the cytoplasm. Glutathione Synthetase (EC 6.3.2.3), no gene assigned.
- (gamma-Glutamylcysteine)n-glycine + Reduced glutathione <-> [Glu(-Cys)]n+1-Gly + Glycine in the cytoplasm. Glutathione:poly(4-glutamyl-cysteinyl)glycine 4-glutamylcysteinyltransferase, encoded by WP_001254494.1.
- L-cysteinylglycine + L-glutamate -> Reduced glutathione + H2O in the cytoplasm. Gamma-glutamyltransferase (EC 2.3.2.2), encoded by HPSJM_RS05350.
- N1,N8-Bis(glutathionyl)spermidine + Hydroperoxide <-> H2O + ROH + Trypanothione disulfide in the cytoplasm. trypanothione:hydroperoxide oxidoreductase, encoded by WP_000412952.1.